Shikimate Pathway in an organism or community that the file does not name
Subsystem of Model Exported from COBRA Toolbox (emilpaulitz/PCM), a genome-scale metabolic model of an organism or community that the file does not name. It holds 16 reactions and 8 genes.

1. 5-O-(1-Carboxyvinyl)-3-phosphoshikimate phosphate-lyase (chorismate-forming) (R01714), EC 4.2.3.5
   5-Enolpyruvyl-shikimate-3-phosphate + 12.5632 prot_G00100 -> Orthophosphate + Chorismate  (chloroplast)
   Genes: ATBla_1_1G44620

2. Phosphoenolpyruvate:D-erythrose-4-phosphate C-(1-carboxyvinyl)transferase (phosphate hydrolysing, 2-carboxy-2-oxoethyl-forming) (R01826_EXP_1), EC 2.5.1.54
   H2O, water + Phosphoenolpyruvate + Erythrose 4-phosphate + 0.111225 prot_G00333 -> Orthophosphate + 3-Deoxy-D-arabino-heptulosonate-7-phosphate  (chloroplast)
   Genes: ATBla_1_1G30810

3. Phosphoenolpyruvate:D-erythrose-4-phosphate C-(1-carboxyvinyl)transferase (phosphate hydrolysing, 2-carboxy-2-oxoethyl-forming) (reversible) (R01826_REV_EXP_1), EC 2.5.1.54
   Orthophosphate + 3-Deoxy-D-arabino-heptulosonate-7-phosphate + 0.111225 prot_G00333 -> H2O, water + Phosphoenolpyruvate + Erythrose 4-phosphate  (chloroplast)
   Genes: ATBla_1_1G30810

4. Phosphoenolpyruvate:D-erythrose-4-phosphate C-(1-carboxyvinyl)transferase (phosphate hydrolysing, 2-carboxy-2-oxoethyl-forming) (R01826_EXP_2), EC 2.5.1.54
   H2O, water + Phosphoenolpyruvate + Erythrose 4-phosphate + 0.106965 prot_G01147 -> Orthophosphate + 3-Deoxy-D-arabino-heptulosonate-7-phosphate  (chloroplast)
   Genes: ATBla_1_4G40410

5. Phosphoenolpyruvate:D-erythrose-4-phosphate C-(1-carboxyvinyl)transferase (phosphate hydrolysing, 2-carboxy-2-oxoethyl-forming) (reversible) (R01826_REV_EXP_2), EC 2.5.1.54
   Orthophosphate + 3-Deoxy-D-arabino-heptulosonate-7-phosphate + 0.106965 prot_G01147 -> H2O, water + Phosphoenolpyruvate + Erythrose 4-phosphate  (chloroplast)
   Genes: ATBla_1_4G40410

6. Phosphoenolpyruvate:D-erythrose-4-phosphate C-(1-carboxyvinyl)transferase (phosphate hydrolysing, 2-carboxy-2-oxoethyl-forming) (R01826_EXP_3), EC 2.5.1.54
   H2O, water + Phosphoenolpyruvate + Erythrose 4-phosphate + 0.110316 prot_G01126 -> Orthophosphate + 3-Deoxy-D-arabino-heptulosonate-7-phosphate  (chloroplast)
   Genes: ATBla_1_4G46870

7. Phosphoenolpyruvate:D-erythrose-4-phosphate C-(1-carboxyvinyl)transferase (phosphate hydrolysing, 2-carboxy-2-oxoethyl-forming) (reversible) (R01826_REV_EXP_3), EC 2.5.1.54
   Orthophosphate + 3-Deoxy-D-arabino-heptulosonate-7-phosphate + 0.110316 prot_G01126 -> H2O, water + Phosphoenolpyruvate + Erythrose 4-phosphate  (chloroplast)
   Genes: ATBla_1_4G46870

8. 3-dehydroquinate hydro-lyase (reversible) (R03084_REV), EC 4.2.1.10
   H2O, water + 3-Dehydroshikimate + 0.0491855 prot_G00799 -> 3-Dehydroquinate  (chloroplast)
   Genes: ATBla_1_3G15530

9. 3-dehydroquinate hydro-lyase (R03084), EC 4.2.1.10
   3-Dehydroquinate + 0.0491855 prot_G00799 -> H2O, water + 3-Dehydroshikimate  (chloroplast)
   Genes: ATBla_1_3G15530

10. shikimate:NADP+ 3-oxidoreductase (R02413), EC 1.1.1.25, 1.1.1.282
   NADPH + H+, proton + 3-Dehydroshikimate + 0.046345 prot_G00799 -> NADP+ + Shikimate  (chloroplast)
   Genes: ATBla_1_3G15530

11. SA kinase (SAK_h), EC 2.7.1.71
   Adenosine 5-triphosphate + Shikimate + 0.44804 prot_standard -> Adenosine 5-diphosphate + H+, proton + Shikimate 3-phosphate  (chloroplast)

12. phosphoenolpyruvate:3-phosphoshikimate 5-O-(1-carboxyvinyl)-transferase (R03460_EXP_1), EC 2.5.1.19
   Phosphoenolpyruvate + Shikimate 3-phosphate + 0.128989 prot_G00320 -> Orthophosphate + 5-Enolpyruvyl-shikimate-3-phosphate  (chloroplast)
   Genes: ATBla_1_1G44630

13. phosphoenolpyruvate:3-phosphoshikimate 5-O-(1-carboxyvinyl)-transferase (reversible) (R03460_REV_EXP_1), EC 2.5.1.19
   Orthophosphate + 5-Enolpyruvyl-shikimate-3-phosphate + 0.128989 prot_G00320 -> Phosphoenolpyruvate + Shikimate 3-phosphate  (chloroplast)
   Genes: ATBla_1_1G44630

14. phosphoenolpyruvate:3-phosphoshikimate 5-O-(1-carboxyvinyl)-transferase (R03460_EXP_2), EC 2.5.1.19
   Phosphoenolpyruvate + Shikimate 3-phosphate + 0.128694 prot_G00641 -> Orthophosphate + 5-Enolpyruvyl-shikimate-3-phosphate  (chloroplast)
   Genes: ATBla_1_2G44530

15. phosphoenolpyruvate:3-phosphoshikimate 5-O-(1-carboxyvinyl)-transferase (reversible) (R03460_REV_EXP_2), EC 2.5.1.19
   Orthophosphate + 5-Enolpyruvyl-shikimate-3-phosphate + 0.128694 prot_G00641 -> Phosphoenolpyruvate + Shikimate 3-phosphate  (chloroplast)
   Genes: ATBla_1_2G44530

16. 2-Dehydro-3-deoxy-D-arabino-heptonate 7-phosphate phosphate-lyase (cyclyzing) (R03083), EC 4.2.3.4
   3-Deoxy-D-arabino-heptulosonate-7-phosphate + 0.000445233 prot_G01312 -> Orthophosphate + 3-Dehydroquinate  (chloroplast)
   Genes: ATBla_1_5G64880